Alanine and Aspartate Metabolism in Sporobacter termitidis DSM 10068
Subsystem of EMBL GEMs Sporobacter termitidis DSM 10068, a genome-scale metabolic model of Sporobacter termitidis DSM 10068. It holds 8 reactions and 12 genes.
The model file names no subsystems; reactions are grouped by the subsystem or pathway that their identifiers have in BiGG, VMH, KEGG or MetaCyc, so a group may be only a fragment of its pathway.

reaction | equation | compartment | EC | gene rule | PMID
ALAR: Alanine racemase | L-Alanine ⇌ D-Alanine | cytosol | 5.1.1.1 | WP_073077042.1 or WP_084726228.1 or WP_084726602.1 | -
ALATA_L: L-alanine transaminase | 2-Oxoglutarate + L-Alanine ⇌ L-Glutamate + Pyruvate | cytosol | 2.6.1.2 | WP_073077650.1 | -
ASPTA: Aspartate transaminase | 2-Oxoglutarate + L-Aspartate ⇌ L-Glutamate + Oxaloacetate | cytosol | 2.6.1.1 | WP_073075782.1 or WP_073075797.1 | -
ASADi: Aspartate semialdehyde dehydrogenase  irreversible | 4-Phospho-L-aspartate + H+ + NADPH → L-Aspartate 4-semialdehyde + NADP+ + Phosphate | cytosol | 1.2.1.11 | WP_073075664.1 | -
ASNN: L-asparaginase | L-Asparagine + H2O → L-Aspartate + Ammonium | cytosol | 3.5.1.38 | WP_073079677.1 | -
ASNS1: Asparagine synthase (glutamine-hydrolysing) | L-Aspartate + ATP + L-Glutamine + H2O → AMP + L-Asparagine + L-Glutamate + H+ + Diphosphate | cytosol | 6.3.5.4 | WP_073076541.1 | -
ASPO1: L-aspartate oxidase | L-Aspartate + H2O + O2 → Hydrogen peroxide + Ammonium + Oxaloacetate | cytosol | 1.4.3.2 | WP_073080858.1 or WP_084726115.1 | -
ASPT: L-aspartase | L-Aspartate → Fumarate + Ammonium | cytosol | 4.3.1.1 | WP_084726440.1 | -